# Metabolic pathways - Micrococcus porci (part 1 of 6)
KEGG pathway mpor01100
Organism: Micrococcus porci (Prokaryotes > Bacteria > Actinomycetota > Micrococcus)
Projected from a reference pathway through KEGG orthologs, so not all of it need apply to this organism.
Class: Pathway map

beta-Oxidation (module M00087, complete in this genome)
Step 1: Palmitoyl-CoA <=> trans-Hexadec-2-enoyl-CoA. Palmitoyl-CoA + FAD <=> trans-Hexadec-2-enoyl-CoA + FADH2 (R01279, EC 1.3.3.6). Catalysed by acyl-CoA oxidase: KW076_08185.
Step 2: trans-Hexadec-2-enoyl-CoA <=> (S)-3-Hydroxyhexadecanoyl-CoA. (S)-3-Hydroxyhexadecanoyl-CoA <=> trans-Hexadec-2-enoyl-CoA + H2O (R04738, EC 4.2.1.17). Catalysed by enoyl-CoA hydratase: KW076_00470; 3-hydroxyacyl-CoA dehydrogenase / enoyl-CoA hydratase / 3-hydroxybutyryl-CoA epimerase: KW076_03685.
Step 3: (S)-3-Hydroxyhexadecanoyl-CoA <=> 3-Oxopalmitoyl-CoA. (S)-3-Hydroxyhexadecanoyl-CoA + NAD+ <=> 3-Oxopalmitoyl-CoA + NADH + H+ (R04737, EC 1.1.1.35). Catalysed by 3-hydroxyacyl-CoA dehydrogenase / enoyl-CoA hydratase / 3-hydroxybutyryl-CoA epimerase: KW076_03685.
Step 4: 3-Oxopalmitoyl-CoA <=> Tetradecanoyl-CoA + Acetyl-CoA. Tetradecanoyl-CoA + Acetyl-CoA <=> CoA + 3-Oxopalmitoyl-CoA (R03991, EC 2.3.1.16). Catalysed by acetyl-CoA acyltransferase: KW076_04295.
Step 5: Tetradecanoyl-CoA <=> trans-Tetradec-2-enoyl-CoA. Tetradecanoyl-CoA + FAD <=> trans-Tetradec-2-enoyl-CoA + FADH2 (R03990, EC 1.3.3.6). Catalysed by acyl-CoA oxidase: KW076_08185.
Step 6: trans-Tetradec-2-enoyl-CoA <=> (S)-3-Hydroxytetradecanoyl-CoA. (S)-3-Hydroxytetradecanoyl-CoA <=> trans-Tetradec-2-enoyl-CoA + H2O (R04740, EC 4.2.1.17). Catalysed by enoyl-CoA hydratase: KW076_00470; 3-hydroxyacyl-CoA dehydrogenase / enoyl-CoA hydratase / 3-hydroxybutyryl-CoA epimerase: KW076_03685.
Step 7: (S)-3-Hydroxytetradecanoyl-CoA <=> 3-Oxotetradecanoyl-CoA. (S)-3-Hydroxytetradecanoyl-CoA + NAD+ <=> 3-Oxotetradecanoyl-CoA + NADH (R04739, EC 1.1.1.35). Catalysed by 3-hydroxyacyl-CoA dehydrogenase / enoyl-CoA hydratase / 3-hydroxybutyryl-CoA epimerase: KW076_03685.
Step 8: 3-Oxotetradecanoyl-CoA <=> Lauroyl-CoA + Acetyl-CoA. Lauroyl-CoA + Acetyl-CoA <=> CoA + 3-Oxotetradecanoyl-CoA (R03858, EC 2.3.1.16). Catalysed by acetyl-CoA acyltransferase: KW076_04295.
Step 9: Lauroyl-CoA <=> 2-trans-Dodecenoyl-CoA. Lauroyl-CoA + FAD <=> 2-trans-Dodecenoyl-CoA + FADH2 (R03857, EC 1.3.3.6). Catalysed by acyl-CoA oxidase: KW076_08185.
Step 10: 2-trans-Dodecenoyl-CoA <=> (S)-3-Hydroxydodecanoyl-CoA. (S)-3-Hydroxydodecanoyl-CoA <=> 2-trans-Dodecenoyl-CoA + H2O (R04170, EC 4.2.1.17). Catalysed by enoyl-CoA hydratase: KW076_00470; 3-hydroxyacyl-CoA dehydrogenase / enoyl-CoA hydratase / 3-hydroxybutyryl-CoA epimerase: KW076_03685.
Step 11: (S)-3-Hydroxydodecanoyl-CoA <=> 3-Oxododecanoyl-CoA. (S)-3-Hydroxydodecanoyl-CoA + NAD+ <=> 3-Oxododecanoyl-CoA + NADH + H+ (R04741, EC 1.1.1.35). Catalysed by 3-hydroxyacyl-CoA dehydrogenase / enoyl-CoA hydratase / 3-hydroxybutyryl-CoA epimerase: KW076_03685.
Step 12: 3-Oxododecanoyl-CoA <=> Decanoyl-CoA + Acetyl-CoA. Decanoyl-CoA + Acetyl-CoA <=> CoA + 3-Oxododecanoyl-CoA (R04742, EC 2.3.1.16). Catalysed by acetyl-CoA acyltransferase: KW076_04295.
Step 13: Decanoyl-CoA <=> trans-Dec-2-enoyl-CoA. Decanoyl-CoA + FAD <=> trans-Dec-2-enoyl-CoA + FADH2 (R04754, EC 1.3.3.6). Catalysed by acyl-CoA oxidase: KW076_08185.
Step 14: trans-Dec-2-enoyl-CoA <=> (S)-Hydroxydecanoyl-CoA. (S)-Hydroxydecanoyl-CoA <=> trans-Dec-2-enoyl-CoA + H2O (R04744, EC 4.2.1.17). Catalysed by enoyl-CoA hydratase: KW076_00470; 3-hydroxyacyl-CoA dehydrogenase / enoyl-CoA hydratase / 3-hydroxybutyryl-CoA epimerase: KW076_03685.
Step 15: (S)-Hydroxydecanoyl-CoA <=> 3-Oxodecanoyl-CoA. Reaction R04743. No gene is listed for this step.
Step 16: 3-Oxodecanoyl-CoA <=> Octanoyl-CoA + Acetyl-CoA. Octanoyl-CoA + Acetyl-CoA <=> CoA + 3-Oxodecanoyl-CoA (R03778, EC 2.3.1.16). Catalysed by acetyl-CoA acyltransferase: KW076_04295.
Step 17: Octanoyl-CoA <=> trans-Oct-2-enoyl-CoA. Octanoyl-CoA + FAD <=> trans-Oct-2-enoyl-CoA + FADH2 (R03777, EC 1.3.3.6). Catalysed by acyl-CoA oxidase: KW076_08185.
Step 18: trans-Oct-2-enoyl-CoA <=> (S)-3-Hydroxyoctanoyl-CoA. (S)-3-Hydroxyoctanoyl-CoA <=> trans-Oct-2-enoyl-CoA + H2O (R04746, EC 4.2.1.17). Catalysed by enoyl-CoA hydratase: KW076_00470; 3-hydroxyacyl-CoA dehydrogenase / enoyl-CoA hydratase / 3-hydroxybutyryl-CoA epimerase: KW076_03685.
Step 19: (S)-3-Hydroxyoctanoyl-CoA <=> 3-Oxooctanoyl-CoA. (S)-3-Hydroxyoctanoyl-CoA + NAD+ <=> 3-Oxooctanoyl-CoA + NADH + H+ (R04745, EC 1.1.1.35). Catalysed by 3-hydroxyacyl-CoA dehydrogenase / enoyl-CoA hydratase / 3-hydroxybutyryl-CoA epimerase: KW076_03685.
Step 20: 3-Oxooctanoyl-CoA <=> Hexanoyl-CoA + Acetyl-CoA. Hexanoyl-CoA + Acetyl-CoA <=> CoA + 3-Oxooctanoyl-CoA (R04747, EC 2.3.1.16). Catalysed by acetyl-CoA acyltransferase: KW076_04295.
Step 21: Hexanoyl-CoA <=> trans-Hex-2-enoyl-CoA. Hexanoyl-CoA + FAD <=> trans-Hex-2-enoyl-CoA + FADH2 (R04751, EC 1.3.3.6). Catalysed by acyl-CoA oxidase: KW076_08185.
Step 22: trans-Hex-2-enoyl-CoA <=> (S)-Hydroxyhexanoyl-CoA. (S)-Hydroxyhexanoyl-CoA <=> trans-Hex-2-enoyl-CoA + H2O (R04749, EC 4.2.1.17). Catalysed by enoyl-CoA hydratase: KW076_00470; 3-hydroxyacyl-CoA dehydrogenase / enoyl-CoA hydratase / 3-hydroxybutyryl-CoA epimerase: KW076_03685.
Step 23: (S)-Hydroxyhexanoyl-CoA <=> 3-Oxohexanoyl-CoA. (S)-Hydroxyhexanoyl-CoA + NAD+ <=> 3-Oxohexanoyl-CoA + NADH + H+ (R04748, EC 1.1.1.35). Catalysed by 3-hydroxyacyl-CoA dehydrogenase / enoyl-CoA hydratase / 3-hydroxybutyryl-CoA epimerase: KW076_03685.
Step 24: 3-Oxohexanoyl-CoA <=> Butanoyl-CoA + Acetyl-CoA. Acetyl-CoA + Butanoyl-CoA <=> CoA + 3-Oxohexanoyl-CoA (R01177, EC 2.3.1.16, 2.3.1.9). Catalysed by acetyl-CoA C-acetyltransferase: KW076_03650, KW076_03680, KW076_04295, KW076_08175, KW076_10485.
Step 25: Butanoyl-CoA <=> Crotonoyl-CoA. Butanoyl-CoA + FAD <=> FADH2 + Crotonoyl-CoA (R01175, EC 1.3.3.6). Catalysed by acyl-CoA oxidase: KW076_08185.
Step 26: Crotonoyl-CoA <=> (S)-3-Hydroxybutanoyl-CoA. (S)-3-Hydroxybutanoyl-CoA <=> Crotonoyl-CoA + H2O (R03026, EC 4.2.1.17). Catalysed by enoyl-CoA hydratase: KW076_00470; 3-hydroxyacyl-CoA dehydrogenase / enoyl-CoA hydratase / 3-hydroxybutyryl-CoA epimerase: KW076_03685.
Step 27: (S)-3-Hydroxybutanoyl-CoA <=> Acetoacetyl-CoA. (S)-3-Hydroxybutanoyl-CoA + NAD+ <=> Acetoacetyl-CoA + NADH + H+ (R01975, EC 1.1.1.35). Catalysed by 3-hydroxyacyl-CoA dehydrogenase / enoyl-CoA hydratase / 3-hydroxybutyryl-CoA epimerase: KW076_03685.
Step 28: Acetoacetyl-CoA <=> Acetyl-CoA. 2 Acetyl-CoA <=> CoA + Acetoacetyl-CoA (R00238, EC 2.3.1.16, 2.3.1.9). Catalysed by acetyl-CoA C-acetyltransferase: KW076_03650, KW076_03680, KW076_04295, KW076_08175, KW076_10485.

Citrate cycle (TCA cycle, Krebs cycle) (module M00009, complete in this genome)
Step 1: Acetyl-CoA + Oxaloacetate <=> Citrate. Citrate + CoA <=> Acetyl-CoA + H2O + Oxaloacetate (R00351, EC 2.3.3.1, 2.3.3.5). Catalysed by citrate synthase: KW076_06325; 2-methylcitrate synthase: KW076_06995.
Step 2: Citrate <=> Isocitrate. Citrate <=> cis-Aconitate + H2O (R01325, EC 4.2.1.3). Catalysed by aconitate hydratase A / 2-methylisocitrate dehydratase: acnA (KW076_07510). Then: Isocitrate <=> cis-Aconitate + H2O (R01900, EC 4.2.1.3). Catalysed by aconitate hydratase A / 2-methylisocitrate dehydratase: acnA. Alternatively: Citrate <=> Isocitrate (R01324, EC 4.2.1.3). Catalysed by aconitate hydratase A / 2-methylisocitrate dehydratase: acnA.
Step 3: Isocitrate <=> 2-Oxoglutarate. Isocitrate + NADP+ <=> Oxalosuccinate + NADPH + H+ (R01899, EC 1.1.1.42). Catalysed by isocitrate dehydrogenase: KW076_12135. Then: Oxalosuccinate <=> 2-Oxoglutarate + CO2 (R00268, EC 1.1.1.42). Catalysed by isocitrate dehydrogenase: KW076_12135. Alternatively: Isocitrate + NADP+ <=> 2-Oxoglutarate + CO2 + NADPH + H+ (R00267, EC 1.1.1.42). Catalysed by isocitrate dehydrogenase: KW076_12135.
Step 4: 2-Oxoglutarate + Enzyme N6-(lipoyl)lysine => [Dihydrolipoyllysine-residue succinyltransferase] S-succinyldihydrolipoyllysine. 2-Oxoglutarate + Thiamin diphosphate <=> 3-Carboxy-1-hydroxypropyl-ThPP + CO2 (R00621, EC 1.2.4.2). Catalysed by multifunctional 2-oxoglutarate metabolism enzyme: KW076_10405. Then: 3-Carboxy-1-hydroxypropyl-ThPP + Enzyme N6-(lipoyl)lysine <=> [Dihydrolipoyllysine-residue succinyltransferase] S-succinyldihydrolipoyllysine + Thiamin diphosphate (R03316, EC 1.2.4.2). Catalysed by multifunctional 2-oxoglutarate metabolism enzyme: KW076_10405. Alternatively: 2-Oxoglutarate + Enzyme N6-(lipoyl)lysine <=> [Dihydrolipoyllysine-residue succinyltransferase] S-succinyldihydrolipoyllysine + CO2 (R01700, EC 1.2.4.2). Catalysed by multifunctional 2-oxoglutarate metabolism enzyme: KW076_10405.
Step 5: [Dihydrolipoyllysine-residue succinyltransferase] S-succinyldihydrolipoyllysine => Succinyl-CoA + Enzyme N6-(dihydrolipoyl)lysine. Succinyl-CoA + Enzyme N6-(dihydrolipoyl)lysine <=> CoA + [Dihydrolipoyllysine-residue succinyltransferase] S-succinyldihydrolipoyllysine (R02570, EC 2.3.1.61). Catalysed by multifunctional 2-oxoglutarate metabolism enzyme: KW076_10405.
Step 6: Enzyme N6-(dihydrolipoyl)lysine <=> Enzyme N6-(lipoyl)lysine. Enzyme N6-(dihydrolipoyl)lysine + NAD+ <=> Enzyme N6-(lipoyl)lysine + NADH + H+ (R07618, EC 1.8.1.4). Catalysed by dihydrolipoyl dehydrogenase: lpdA (KW076_07355).
Step 7: Succinyl-CoA <=> Succinate. ATP + Succinate + CoA <=> ADP + Orthophosphate + Succinyl-CoA (R00405, EC 6.2.1.5). Catalysed by succinyl-CoA synthetase alpha subunit: sucD (KW076_12270); succinyl-CoA synthetase beta subunit: sucC (KW076_12275). Alternatively: Succinyl-CoA + Acetate <=> Acetyl-CoA + Succinate (R10343, EC 2.8.3.18). Catalysed by succinyl-CoA:acetate CoA-transferase: KW076_06050.
Step 8: Succinate <=> Fumarate. Quinone + Succinate <=> Hydroquinone + Fumarate (R02164, EC 1.3.5.1). Catalysed by succinate dehydrogenase flavoprotein subunit: sdhA (KW076_11990); succinate dehydrogenase iron-sulfur subunit: KW076_11995; succinate dehydrogenase cytochrome b subunit: sdhC (KW076_11980); succinate dehydrogenase membrane anchor subunit: KW076_11985.
Step 9: Fumarate <=> (S)-Malate. (S)-Malate <=> Fumarate + H2O (R01082, EC 4.2.1.2). Catalysed by fumarate hydratase, class II: KW076_11820.
Step 10: (S)-Malate <=> Oxaloacetate. (S)-Malate + NAD+ <=> Oxaloacetate + NADH + H+ (R00342, EC 1.1.1.37). Catalysed by malate dehydrogenase: KW076_01495. Alternatively: (S)-Malate + Quinone <=> Oxaloacetate + Hydroquinone (R00361, EC 1.1.5.4). Catalysed by malate dehydrogenase (quinone): KW076_10055.

Tetrahydrofolate biosynthesis, GTP => THF (module M00126, complete in this genome)
Step 1: GTP <=> Formamidopyrimidine nucleoside triphosphate. GTP + H2O <=> Formamidopyrimidine nucleoside triphosphate (R00428, EC 3.5.4.16). Catalysed by GTP cyclohydrolase IA: folE (KW076_01300).
Step 2: Formamidopyrimidine nucleoside triphosphate <=> 2,5-Diaminopyrimidine nucleoside triphosphate. Formamidopyrimidine nucleoside triphosphate + H2O <=> 2,5-Diaminopyrimidine nucleoside triphosphate + Formate (R05046, EC 3.5.4.16). Catalysed by GTP cyclohydrolase IA: folE.
Step 3: 2,5-Diaminopyrimidine nucleoside triphosphate <=> 2,5-Diamino-6-(5'-triphosphoryl-3',4'-trihydroxy-2'-oxopentyl)-amino-4-oxopyrimidine (R05048, EC 3.5.4.16). Catalysed by GTP cyclohydrolase IA: folE.
Step 4: 2,5-Diamino-6-(5'-triphosphoryl-3',4'-trihydroxy-2'-oxopentyl)-amino-4-oxopyrimidine <=> 7,8-Dihydroneopterin 3'-triphosphate. 7,8-Dihydroneopterin 3'-triphosphate + H2O <=> 2,5-Diamino-6-(5'-triphosphoryl-3',4'-trihydroxy-2'-oxopentyl)-amino-4-oxopyrimidine (R04639, EC 3.5.4.16). Catalysed by GTP cyclohydrolase IA: folE.
Step 5: 7,8-Dihydroneopterin 3'-triphosphate <=> Dihydroneopterin phosphate. Reaction R04638. No gene is listed for this step.
Step 6: Dihydroneopterin phosphate <=> 7,8-Dihydroneopterin. Reaction R04621. No gene is listed for this step.
Alternative to steps 5-6: 7,8-Dihydroneopterin 3'-triphosphate <=> 7,8-Dihydroneopterin. 7,8-Dihydroneopterin 3'-triphosphate + 3 H2O <=> 7,8-Dihydroneopterin + 3 Orthophosphate (R04620, EC 3.1.3.1). Catalysed by alkaline phosphatase D: KW076_02205, KW076_06210.
Step 7: 7,8-Dihydroneopterin <=> 6-(Hydroxymethyl)-7,8-dihydropterin. 7,8-Dihydroneopterin <=> Glycolaldehyde + 6-(Hydroxymethyl)-7,8-dihydropterin (R03504, EC 4.1.2.25). Catalysed by 7,8-dihydroneopterin aldolase/epimerase/oxygenase: folB (KW076_01290).
Step 8: 6-(Hydroxymethyl)-7,8-dihydropterin <=> 6-Hydroxymethyl-7,8-dihydropterin diphosphate. ATP + 6-(Hydroxymethyl)-7,8-dihydropterin <=> AMP + 6-Hydroxymethyl-7,8-dihydropterin diphosphate (R03503, EC 2.7.6.3). Catalysed by 2-amino-4-hydroxy-6-hydroxymethyldihydropteridine diphosphokinase: folK (KW076_01285).
Step 9: From the product of step 7: 6-(Hydroxymethyl)-7,8-dihydropterin <=> Dihydropteroate. 6-(Hydroxymethyl)-7,8-dihydropterin + 4-Aminobenzoate <=> Dihydropteroate + H2O (R03066, EC 2.5.1.15). Catalysed by dihydropteroate synthase: folP (KW076_01295), folP (KW076_06665).
Step 10: From the product of step 8: 6-Hydroxymethyl-7,8-dihydropterin diphosphate <=> Dihydropteroate. 6-Hydroxymethyl-7,8-dihydropterin diphosphate + 4-Aminobenzoate <=> Diphosphate + Dihydropteroate (R03067, EC 2.5.1.15). Catalysed by dihydropteroate synthase: folP.
Step 11: Dihydropteroate <=> Dihydrofolate. ATP + Dihydropteroate + L-Glutamate <=> ADP + Orthophosphate + Dihydrofolate (R02237, EC 6.3.2.12, 6.3.2.17). Catalysed by dihydrofolate synthase / folylpolyglutamate synthase: KW076_09240.
Step 12: Dihydrofolate <=> Tetrahydrofolate. Tetrahydrofolate + NAD+ <=> Dihydrofolate + NADH + H+ (R00936, EC 1.5.1.3). Catalysed by dihydrofolate reductase: KW076_05285. Alternatively: Tetrahydrofolate + NADP+ <=> Dihydrofolate + NADPH + H+ (R00939, EC 1.5.1.3). Catalysed by dihydrofolate reductase: KW076_05285.

Glycolysis (Embden-Meyerhof pathway), glucose => pyruvate (module M00001, complete in this genome)
Step 1: alpha-D-Glucose <=> alpha-D-Glucose 6-phosphate. ATP + alpha-D-Glucose <=> ADP + alpha-D-Glucose 6-phosphate (R01786, EC 2.7.1.2). Catalysed by glucokinase: KW076_07120. Alternatively: Polyphosphate + alpha-D-Glucose <=> Polyphosphate + alpha-D-Glucose 6-phosphate (R02189, EC 2.7.1.63). Catalysed by polyphosphate glucokinase: KW076_07280.
Step 2: alpha-D-Glucose 6-phosphate <=> D-Fructose 6-phosphate (R13199, EC 5.3.1.9). Catalysed by glucose-6-phosphate isomerase: KW076_08325.
Step 3: D-Fructose 6-phosphate <=> D-Fructose 1,6-bisphosphate. ATP + D-Fructose 6-phosphate <=> ADP + D-Fructose 1,6-bisphosphate (R00756, EC 2.7.1.11). Catalysed by ATP-dependent phosphofructokinase / diphosphate-dependent phosphofructokinase: KW076_05350.
Step 4: D-Fructose 1,6-bisphosphate <=> Glycerone phosphate + D-Glyceraldehyde 3-phosphate (R01068, EC 4.1.2.13). Catalysed by fructose-bisphosphate aldolase, class II: fbaA (KW076_00875).
Step 5: Glycerone phosphate <=> D-Glyceraldehyde 3-phosphate. D-Glyceraldehyde 3-phosphate <=> Glycerone phosphate (R01015, EC 5.3.1.1). Catalysed by triosephosphate isomerase (TIM): tpiA (KW076_08345).
Step 6: D-Glyceraldehyde 3-phosphate <=> 3-Phospho-D-glyceroyl phosphate. D-Glyceraldehyde 3-phosphate + Orthophosphate + NAD+ <=> 3-Phospho-D-glyceroyl phosphate + NADH + H+ (R01061, EC 1.2.1.12, 1.2.1.59). Catalysed by glyceraldehyde 3-phosphate dehydrogenase (phosphorylating): gap (KW076_08355), KW076_09520; glyceraldehyde-3-phosphate dehydrogenase (NAD(P)+) (phosphorylating): KW076_11020. Alternatively: D-Glyceraldehyde 3-phosphate + Orthophosphate + NADP+ <=> 3-Phospho-D-glyceroyl phosphate + NADPH + H+ (R01063, EC 1.2.1.59). Catalysed by glyceraldehyde-3-phosphate dehydrogenase (NAD(P)+) (phosphorylating): KW076_11020.
Step 7: 3-Phospho-D-glyceroyl phosphate <=> 3-Phospho-D-glycerate. ATP + 3-Phospho-D-glycerate <=> ADP + 3-Phospho-D-glyceroyl phosphate (R01512, EC 2.7.2.3). Catalysed by phosphoglycerate kinase: KW076_08350.
Step 8: 3-Phospho-D-glycerate <=> 2-Phospho-D-glycerate. 2-Phospho-D-glycerate <=> 3-Phospho-D-glycerate (R01518, EC 5.4.2.11). Catalysed by 2,3-bisphosphoglycerate-dependent phosphoglycerate mutase: KW076_00070, KW076_03450.
Step 9: 2-Phospho-D-glycerate <=> Phosphoenolpyruvate. 2-Phospho-D-glycerate <=> Phosphoenolpyruvate + H2O (R00658, EC 4.2.1.11). Catalysed by enolase 1/2/3: eno (KW076_03430), eno (KW076_11920).
Step 10: Phosphoenolpyruvate <=> Pyruvate. ATP + Pyruvate <=> ADP + Phosphoenolpyruvate (R00200, EC 2.7.1.40). Catalysed by pyruvate kinase: KW076_06410, pyk (KW076_08515).

Valine/isoleucine biosynthesis, pyruvate => valine / 2-oxobutanoate => isoleucine (module M00019, complete in this genome)
Step 1: Pyruvate <=> (S)-2-Acetolactate. (S)-2-Acetolactate + CO2 <=> 2 Pyruvate (R00226, EC 2.2.1.6). Catalysed by acetolactate synthase I/II/III large subunit: KW076_02845, KW076_08820, KW076_10020, KW076_12245; acetolactate synthase I/III small subunit: ilvN (KW076_10015).
Step 2: (S)-2-Acetolactate <=> 3-Hydroxy-3-methyl-2-oxobutanoic acid (R05071, EC 1.1.1.86). Catalysed by ketol-acid reductoisomerase: ilvC (KW076_10010).
Step 3: 3-Hydroxy-3-methyl-2-oxobutanoic acid => (R)-2,3-Dihydroxy-3-methylbutanoate. (R)-2,3-Dihydroxy-3-methylbutanoate + NADP+ <=> 3-Hydroxy-3-methyl-2-oxobutanoic acid + NADPH + H+ (R04440, EC 1.1.1.86). Catalysed by ketol-acid reductoisomerase: ilvC.
Alternative to steps 2-3: (S)-2-Acetolactate => (R)-2,3-Dihydroxy-3-methylbutanoate. (R)-2,3-Dihydroxy-3-methylbutanoate + NADP+ <=> (S)-2-Acetolactate + NADPH + H+ (R04439, EC 1.1.1.86). Catalysed by ketol-acid reductoisomerase: ilvC.
Step 4: (R)-2,3-Dihydroxy-3-methylbutanoate <=> 3-Methyl-2-oxobutanoic acid. (R)-2,3-Dihydroxy-3-methylbutanoate <=> 3-Methyl-2-oxobutanoic acid + H2O (R04441, EC 4.2.1.9). Catalysed by dihydroxy-acid dehydratase: ilvD (KW076_10025).
Step 5: 3-Methyl-2-oxobutanoic acid <=> L-Valine. L-Valine + 2-Oxoglutarate <=> 3-Methyl-2-oxobutanoic acid + L-Glutamate (R01214, EC 2.6.1.42). Catalysed by branched-chain amino acid aminotransferase: KW076_09990.
Step 6: New starting compound: 2-Oxobutanoate <=> (S)-2-Aceto-2-hydroxybutanoate. Pyruvate + 2-Oxobutanoate <=> (S)-2-Aceto-2-hydroxybutanoate + CO2 (R08648, EC 2.2.1.6). Catalysed by acetolactate synthase I/II/III large subunit: KW076_02845, KW076_08820, KW076_10020, KW076_12245; acetolactate synthase I/III small subunit: ilvN.
Step 7: (S)-2-Aceto-2-hydroxybutanoate <=> (R)-3-Hydroxy-3-methyl-2-oxopentanoate (R05069, EC 1.1.1.86). Catalysed by ketol-acid reductoisomerase: ilvC.
Step 8: (R)-3-Hydroxy-3-methyl-2-oxopentanoate => (R)-2,3-Dihydroxy-3-methylpentanoate. (R)-2,3-Dihydroxy-3-methylpentanoate + NADP+ <=> (R)-3-Hydroxy-3-methyl-2-oxopentanoate + NADPH + H+ (R05068, EC 1.1.1.86). Catalysed by ketol-acid reductoisomerase: ilvC.
Step 9: (R)-2,3-Dihydroxy-3-methylpentanoate <=> (S)-3-Methyl-2-oxopentanoic acid. (R)-2,3-Dihydroxy-3-methylpentanoate <=> (S)-3-Methyl-2-oxopentanoic acid + H2O (R05070, EC 4.2.1.9). Catalysed by dihydroxy-acid dehydratase: ilvD.
Step 10: (S)-3-Methyl-2-oxopentanoic acid <=> L-Isoleucine. L-Isoleucine + 2-Oxoglutarate <=> (S)-3-Methyl-2-oxopentanoic acid + L-Glutamate (R02199, EC 2.6.1.42). Catalysed by branched-chain amino acid aminotransferase: KW076_09990.

Histidine biosynthesis, PRPP => histidine (module M00026, complete in this genome)
Step 1: 5-Phospho-alpha-D-ribose 1-diphosphate <=> 1-(5-Phospho-D-ribosyl)-ATP. 1-(5-Phospho-D-ribosyl)-ATP + Diphosphate <=> ATP + 5-Phospho-alpha-D-ribose 1-diphosphate (R01071, EC 2.4.2.17). Catalysed by ATP phosphoribosyltransferase: hisG (KW076_08575).
Step 2: 1-(5-Phospho-D-ribosyl)-ATP <=> Phosphoribosyl-AMP. 1-(5-Phospho-D-ribosyl)-ATP + H2O <=> Phosphoribosyl-AMP + Diphosphate (R04035, EC 3.6.1.31). Catalysed by phosphoribosyl-ATP pyrophosphohydrolase: KW076_08580.
Step 3: Phosphoribosyl-AMP <=> 5-(5-Phospho-D-ribosylaminoformimino)-1-(5-phosphoribosyl)-imidazole-4-carboxamide. Phosphoribosyl-AMP + H2O <=> 5-(5-Phospho-D-ribosylaminoformimino)-1-(5-phosphoribosyl)-imidazole-4-carboxamide (R04037, EC 3.5.4.19). Catalysed by phosphoribosyl-AMP cyclohydrolase: hisI (KW076_08565).
Step 4: 5-(5-Phospho-D-ribosylaminoformimino)-1-(5-phosphoribosyl)-imidazole-4-carboxamide <=> N-(5'-Phospho-D-1'-ribulosylformimino)-5-amino-1-(5''-phospho-D-ribosyl)-4-imidazolecarboxamide (R04640, EC 5.3.1.16). Catalysed by phosphoribosyl isomerase A: priA (KW076_10600).
Step 5: N-(5'-Phospho-D-1'-ribulosylformimino)-5-amino-1-(5''-phospho-D-ribosyl)-4-imidazolecarboxamide <=> D-erythro-1-(Imidazol-4-yl)glycerol 3-phosphate. N-(5'-Phospho-D-1'-ribulosylformimino)-5-amino-1-(5''-phospho-D-ribosyl)-4-imidazolecarboxamide + L-Glutamine <=> D-erythro-1-(Imidazol-4-yl)glycerol 3-phosphate + 1-(5'-Phosphoribosyl)-5-amino-4-imidazolecarboxamide + L-Glutamate (R04558, EC 4.3.2.10). Catalysed by imidazole glycerol-phosphate synthase subunit HisF: hisF (KW076_08570); imidazole glycerol-phosphate synthase subunit HisH: hisH (KW076_10610).
Step 6: D-erythro-1-(Imidazol-4-yl)glycerol 3-phosphate <=> 3-(Imidazol-4-yl)-2-oxopropyl phosphate. D-erythro-1-(Imidazol-4-yl)glycerol 3-phosphate <=> 3-(Imidazol-4-yl)-2-oxopropyl phosphate + H2O (R03457, EC 4.2.1.19). Catalysed by imidazoleglycerol-phosphate dehydratase: hisB (KW076_10615).
Step 7: 3-(Imidazol-4-yl)-2-oxopropyl phosphate <=> L-Histidinol phosphate. L-Histidinol phosphate + 2-Oxoglutarate <=> 3-(Imidazol-4-yl)-2-oxopropyl phosphate + L-Glutamate (R03243, EC 2.6.1.9). Catalysed by histidinol-phosphate aminotransferase: KW076_03905, KW076_10620.
Step 8: L-Histidinol phosphate <=> L-Histidinol. L-Histidinol phosphate + H2O <=> L-Histidinol + Orthophosphate (R03013, EC 3.1.3.15). Catalysed by histidinol-phosphatase: hisN (KW076_10435).
Step 9: L-Histidinol <=> L-Histidinal. L-Histidinol + NAD+ <=> L-Histidinal + NADH + H+ (R03012, EC 1.1.1.23). Catalysed by histidinol dehydrogenase: hisD (KW076_04400).
Step 10: L-Histidinal <=> L-Histidine. L-Histidinal + H2O + NAD+ <=> L-Histidine + NADH + H+ (R01163, EC 1.1.1.23). Catalysed by histidinol dehydrogenase: hisD.

Gluconeogenesis, oxaloacetate => fructose-6P (module M00003, complete in this genome)
Step 1: Oxaloacetate <=> Phosphoenolpyruvate. GTP + Oxaloacetate <=> GDP + Phosphoenolpyruvate + CO2 (R00431, EC 4.1.1.32). Catalysed by phosphoenolpyruvate carboxykinase (GTP): KW076_00175. Alternatively: ITP + Oxaloacetate <=> IDP + Phosphoenolpyruvate + CO2 (R00726, EC 4.1.1.32). Catalysed by phosphoenolpyruvate carboxykinase (GTP): KW076_00175.
Step 2: Phosphoenolpyruvate <=> 2-Phospho-D-glycerate. Reaction R00658 (eno), as in step 9 of module M00001.
Step 3: 2-Phospho-D-glycerate <=> 3-Phospho-D-glycerate. Reaction R01518 (KW076_00070, KW076_03450), as in step 8 of module M00001.
Step 4: 3-Phospho-D-glycerate <=> 3-Phospho-D-glyceroyl phosphate. Reaction R01512 (KW076_08350), as in step 7 of module M00001.
Step 5: 3-Phospho-D-glyceroyl phosphate <=> D-Glyceraldehyde 3-phosphate. Reaction R01061 (gap, KW076_09520, KW076_11020), as in step 6 of module M00001. Alternatively: Reaction R01063 (KW076_11020), as in step 6 of module M00001.
Step 6: D-Glyceraldehyde 3-phosphate <=> Glycerone phosphate. Reaction R01015 (tpiA), as in step 5 of module M00001.
Step 7: Glycerone phosphate + D-Glyceraldehyde 3-phosphate <=> D-Fructose 1,6-bisphosphate. Reaction R01068 (fbaA), as in step 4 of module M00001.
Step 8: D-Fructose 1,6-bisphosphate <=> D-Fructose 6-phosphate. D-Fructose 1,6-bisphosphate + H2O <=> D-Fructose 6-phosphate + Orthophosphate (R00762, EC 3.1.3.11). Catalysed by fructose-1,6-bisphosphatase II: glpX (KW076_11805).

Lysine biosynthesis, succinyl-DAP pathway, aspartate => lysine (module M00016, complete in this genome)
Step 1: L-Aspartate <=> 4-Phospho-L-aspartate. ATP + L-Aspartate <=> ADP + 4-Phospho-L-aspartate (R00480, EC 2.7.2.4). Catalysed by aspartate kinase: KW076_00590.
Step 2: 4-Phospho-L-aspartate <=> L-Aspartate 4-semialdehyde. L-Aspartate 4-semialdehyde + Orthophosphate + NADP+ <=> 4-Phospho-L-aspartate + NADPH + H+ (R02291, EC 1.2.1.11). Catalysed by aspartate-semialdehyde dehydrogenase: asd (KW076_05275).
Step 3: L-Aspartate 4-semialdehyde <=> (2S,4S)-4-Hydroxy-2,3,4,5-tetrahydrodipicolinate. L-Aspartate 4-semialdehyde + Pyruvate <=> (2S,4S)-4-Hydroxy-2,3,4,5-tetrahydrodipicolinate + H2O (R10147, EC 4.3.3.7). Catalysed by 4-hydroxy-tetrahydrodipicolinate synthase: dapA (KW076_10715).
Step 4: (2S,4S)-4-Hydroxy-2,3,4,5-tetrahydrodipicolinate <=> 2,3,4,5-Tetrahydrodipicolinate. 2,3,4,5-Tetrahydrodipicolinate + NAD+ + H2O <=> (2S,4S)-4-Hydroxy-2,3,4,5-tetrahydrodipicolinate + NADH + H+ (R04198, EC 1.17.1.8). Catalysed by 4-hydroxy-tetrahydrodipicolinate reductase: dapB (KW076_10725). Alternatively: 2,3,4,5-Tetrahydrodipicolinate + NADP+ + H2O <=> (2S,4S)-4-Hydroxy-2,3,4,5-tetrahydrodipicolinate + NADPH + H+ (R04199, EC 1.17.1.8). Catalysed by 4-hydroxy-tetrahydrodipicolinate reductase: dapB.
Step 5: 2,3,4,5-Tetrahydrodipicolinate <=> N-Succinyl-2-L-amino-6-oxoheptanedioate. Succinyl-CoA + 2,3,4,5-Tetrahydrodipicolinate + H2O <=> CoA + N-Succinyl-2-L-amino-6-oxoheptanedioate (R04365, EC 2.3.1.117). Catalysed by 2,3,4,5-tetrahydropyridine-2,6-dicarboxylate N-succinyltransferase: dapD (KW076_06330).
Step 6: N-Succinyl-2-L-amino-6-oxoheptanedioate <=> N-Succinyl-LL-2,6-diaminoheptanedioate. N-Succinyl-LL-2,6-diaminoheptanedioate + 2-Oxoglutarate <=> N-Succinyl-2-L-amino-6-oxoheptanedioate + L-Glutamate (R04475, EC 2.6.1.17). Catalysed by acetylornithine/N-succinyldiaminopimelate aminotransferase: KW076_06900; N-succinyldiaminopimelate aminotransferase: KW076_09830.
Step 7: N-Succinyl-LL-2,6-diaminoheptanedioate <=> LL-2,6-Diaminoheptanedioate. N-Succinyl-LL-2,6-diaminoheptanedioate + H2O <=> Succinate + LL-2,6-Diaminoheptanedioate (R02734, EC 3.5.1.18). Catalysed by succinyl-diaminopimelate desuccinylase: dapE (KW076_06335).
Step 8: LL-2,6-Diaminoheptanedioate <=> meso-2,6-Diaminoheptanedioate (R02735, EC 5.1.1.7). Catalysed by diaminopimelate epimerase: dapF (KW076_10665).
Step 9: meso-2,6-Diaminoheptanedioate <=> L-Lysine. meso-2,6-Diaminoheptanedioate <=> L-Lysine + CO2 (R00451, EC 4.1.1.20). Catalysed by diaminopimelate decarboxylase: lysA (KW076_10275).

Deoxyribonucleotide biosynthesis, ADP/GDP/CDP/UDP => dATP/dGTP/dCTP/dUTP (module M00053, complete in this genome)
Step 1: ADP <=> dADP. dADP + Thioredoxin disulfide + H2O <=> Thioredoxin + ADP (R02017, EC 1.17.4.1). Catalysed by ribonucleoside-diphosphate reductase alpha chain: nrdE (KW076_08785); ribonucleoside-diphosphate reductase beta chain: nrdF (KW076_08770).
Step 2: dADP <=> dATP. ATP + dADP <=> ADP + dATP (R01137, EC 2.7.4.6). Catalysed by nucleoside-diphosphate kinase: ndk (KW076_09230).
Step 3: New starting compound: GDP <=> dGDP. dGDP + Thioredoxin disulfide + H2O <=> GDP + Thioredoxin (R02019, EC 1.17.4.1). Catalysed by ribonucleoside-diphosphate reductase alpha chain: nrdE; ribonucleoside-diphosphate reductase beta chain: nrdF.
Step 4: dGDP <=> dGTP. ATP + dGDP <=> ADP + dGTP (R01857, EC 2.7.4.6). Catalysed by nucleoside-diphosphate kinase: ndk.
Step 5: New starting compound: CDP <=> dCDP. dCDP + Thioredoxin disulfide + H2O <=> Thioredoxin + CDP (R02024, EC 1.17.4.1). Catalysed by ribonucleoside-diphosphate reductase alpha chain: nrdE; ribonucleoside-diphosphate reductase beta chain: nrdF.
Step 6: dCDP <=> dCTP. ATP + dCDP <=> ADP + dCTP (R02326, EC 2.7.4.6). Catalysed by nucleoside-diphosphate kinase: ndk.
Step 7: New starting compound: UDP <=> dUDP. dUDP + Thioredoxin disulfide + H2O <=> Thioredoxin + UDP (R02018, EC 1.17.4.1). Catalysed by ribonucleoside-diphosphate reductase alpha chain: nrdE; ribonucleoside-diphosphate reductase beta chain: nrdF.
Step 8: dUDP <=> dUTP. ATP + dUDP <=> ADP + dUTP (R02331, EC 2.7.4.6). Catalysed by nucleoside-diphosphate kinase: ndk.

Methylcitrate cycle (module M00982, complete in this genome)
Step 1: Oxaloacetate + Propanoyl-CoA <=> 2-Methylcitrate. 2-Methylcitrate + CoA <=> Propanoyl-CoA + Oxaloacetate + H2O (R00931, EC 2.3.3.5). Catalysed by 2-methylcitrate synthase: KW076_06995.
Step 2: 2-Methylcitrate <=> 2-Methyl-trans-aconitate. Reaction R11263. No gene is listed for this step.
Step 3: 2-Methyl-trans-aconitate <=> (Z)-But-2-ene-1,2,3-tricarboxylate. Reaction R11264. No gene is listed for this step.
Alternative to steps 2-3: 2-Methylcitrate <=> (Z)-But-2-ene-1,2,3-tricarboxylate. 2-Methylcitrate <=> (Z)-But-2-ene-1,2,3-tricarboxylate + H2O (R04424, EC 4.2.1.79). Catalysed by 2-methylcitrate dehydratase: KW076_07005.
Step 4: (Z)-But-2-ene-1,2,3-tricarboxylate <=> (2S,3R)-3-Hydroxybutane-1,2,3-tricarboxylate. (2S,3R)-3-Hydroxybutane-1,2,3-tricarboxylate <=> (Z)-But-2-ene-1,2,3-tricarboxylate + H2O (R04425, EC 4.2.1.99). Catalysed by aconitate hydratase A / 2-methylisocitrate dehydratase: acnA.
Step 5: (2S,3R)-3-Hydroxybutane-1,2,3-tricarboxylate <=> Succinate. (2S,3R)-3-Hydroxybutane-1,2,3-tricarboxylate <=> Pyruvate + Succinate (R00409, EC 4.1.3.30). Catalysed by isocitrate/methylisocitrate lyase: aceA (KW076_04135); methylisocitrate lyase: prpB (KW076_07000).
Step 6: Succinate <=> Fumarate. Reaction R02164 (sdhA, KW076_11995, sdhC, KW076_11985), as in step 8 of module M00009.
Step 7: Fumarate <=> (S)-Malate. Reaction R01082 (KW076_11820), as in step 9 of module M00009.
Step 8: (S)-Malate <=> Oxaloacetate. Reaction R00342 (KW076_01495), as in step 10 of module M00009. Alternatively: Reaction R00361 (KW076_10055), as in step 10 of module M00009.

UDP-MurNAc biosynthesis, Fru-6P => UDP-MurNAc (module M00995, complete in this genome)
Step 1: D-Fructose 6-phosphate <=> D-Glucosamine 6-phosphate. L-Glutamine + D-Fructose 6-phosphate <=> L-Glutamate + D-Glucosamine 6-phosphate (R00768, EC 2.6.1.16). Catalysed by glutamine---fructose-6-phosphate transaminase (isomerizing): glmS (KW076_05655).
